Pathway: Biosynthesis of secondary metabolites - Scytonema sp. HK-05 (part 2 of 3)
KEGG pathway scyt01110
Organism: Scytonema sp. HK-05 (Prokaryotes > Bacteria > Cyanobacteriota > Scytonema)
Genes are placed on KEGG's reference pathway by orthology. The organism may not use every step.

Photorespiration (module M00532, partly present)
(10) From the product of step 7: Glycine <=> Ammonia. Glycine + Tetrahydrofolate + NAD+ <=> 5,10-Methylenetetrahydrofolate + Ammonia + CO2 + NADH + H+ (R01221, EC 1.4.1.27). Catalysed by glycine cleavage system P protein (glycine dehydrogenase): SAMD_26330; dihydrolipoyl dehydrogenase: SAMD_48210; glycine cleavage system T protein (aminomethyltransferase): SAMD_26310; glycine cleavage system H protein: SAMD_26320.

Histidine biosynthesis, PRPP => histidine (module M00026, partly present)
(1) 5-Phospho-alpha-D-ribose 1-diphosphate <=> 1-(5-Phospho-D-ribosyl)-ATP. 1-(5-Phospho-D-ribosyl)-ATP + Diphosphate <=> ATP + 5-Phospho-alpha-D-ribose 1-diphosphate (R01071, EC 2.4.2.17). Catalysed by ATP phosphoribosyltransferase: SAMD_12150; ATP phosphoribosyltransferase regulatory subunit: SAMD_49200.
(2) 1-(5-Phospho-D-ribosyl)-ATP <=> Phosphoribosyl-AMP. 1-(5-Phospho-D-ribosyl)-ATP + H2O <=> Phosphoribosyl-AMP + Diphosphate (R04035, EC 3.6.1.31). Catalysed by phosphoribosyl-AMP cyclohydrolase / phosphoribosyl-ATP pyrophosphohydrolase: SAMD_51290.
(3) Phosphoribosyl-AMP <=> 5-(5-Phospho-D-ribosylaminoformimino)-1-(5-phosphoribosyl)-imidazole-4-carboxamide. Phosphoribosyl-AMP + H2O <=> 5-(5-Phospho-D-ribosylaminoformimino)-1-(5-phosphoribosyl)-imidazole-4-carboxamide (R04037, EC 3.5.4.19). Catalysed by phosphoribosyl-AMP cyclohydrolase / phosphoribosyl-ATP pyrophosphohydrolase: SAMD_51290.
(4) 5-(5-Phospho-D-ribosylaminoformimino)-1-(5-phosphoribosyl)-imidazole-4-carboxamide <=> N-(5'-Phospho-D-1'-ribulosylformimino)-5-amino-1-(5''-phospho-D-ribosyl)-4-imidazolecarboxamide (R04640, EC 5.3.1.16). Catalysed by phosphoribosylformimino-5-aminoimidazole carboxamide ribotide isomerase: SAMD_34940.
(5) N-(5'-Phospho-D-1'-ribulosylformimino)-5-amino-1-(5''-phospho-D-ribosyl)-4-imidazolecarboxamide <=> D-erythro-1-(Imidazol-4-yl)glycerol 3-phosphate. N-(5'-Phospho-D-1'-ribulosylformimino)-5-amino-1-(5''-phospho-D-ribosyl)-4-imidazolecarboxamide + L-Glutamine <=> D-erythro-1-(Imidazol-4-yl)glycerol 3-phosphate + 1-(5'-Phosphoribosyl)-5-amino-4-imidazolecarboxamide + L-Glutamate (R04558, EC 4.3.2.10). Catalysed by imidazole glycerol-phosphate synthase subunit HisF: SAMD_36810; imidazole glycerol-phosphate synthase subunit HisH: hisH (SAMD_14390).
(6) D-erythro-1-(Imidazol-4-yl)glycerol 3-phosphate <=> 3-(Imidazol-4-yl)-2-oxopropyl phosphate. D-erythro-1-(Imidazol-4-yl)glycerol 3-phosphate <=> 3-(Imidazol-4-yl)-2-oxopropyl phosphate + H2O (R03457, EC 4.2.1.19). Catalysed by imidazoleglycerol-phosphate dehydratase: SAMD_42890.
(7) 3-(Imidazol-4-yl)-2-oxopropyl phosphate <=> L-Histidinol phosphate. L-Histidinol phosphate + 2-Oxoglutarate <=> 3-(Imidazol-4-yl)-2-oxopropyl phosphate + L-Glutamate (R03243, EC 2.6.1.9). Catalysed by histidinol-phosphate aminotransferase: SAMD_12780, SAMD_36340.
(8) L-Histidinol phosphate <=> L-Histidinol. Reaction R03013. No gene is listed for this step.
(9) L-Histidinol <=> L-Histidinal. L-Histidinol + NAD+ <=> L-Histidinal + NADH + H+ (R03012, EC 1.1.1.23). Catalysed by histidinol dehydrogenase: SAMD_23490.
(10) L-Histidinal <=> L-Histidine. L-Histidinal + H2O + NAD+ <=> L-Histidine + NADH + H+ (R01163, EC 1.1.1.23). Catalysed by histidinol dehydrogenase: SAMD_23490.

Riboflavin biosynthesis, plants and bacteria, GTP => riboflavin/FMN/FAD (module M00125, partly present)
(1) GTP <=> 2,5-Diamino-6-(5-phospho-D-ribosylamino)pyrimidin-4(3H)-one. GTP + 4 H2O <=> Formate + 2,5-Diamino-6-(5-phospho-D-ribosylamino)pyrimidin-4(3H)-one + 2 Orthophosphate (R00425, EC 3.5.4.25). Catalysed by 3,4-dihydroxy 2-butanone 4-phosphate synthase / GTP cyclohydrolase II: SAMD_32640.
(2) 2,5-Diamino-6-(5-phospho-D-ribosylamino)pyrimidin-4(3H)-one <=> 5-Amino-6-(5'-phosphoribosylamino)uracil. 2,5-Diamino-6-(5-phospho-D-ribosylamino)pyrimidin-4(3H)-one + H2O <=> 5-Amino-6-(5'-phosphoribosylamino)uracil + Ammonia (R03459, EC 3.5.4.26). Catalysed by diaminohydroxyphosphoribosylaminopyrimidine deaminase / 5-amino-6-(5-phosphoribosylamino)uracil reductase: SAMD_31500.
(3) 5-Amino-6-(5'-phosphoribosylamino)uracil <=> 5-Amino-6-(5'-phospho-D-ribitylamino)uracil. 5-Amino-6-(5'-phospho-D-ribitylamino)uracil + NADP+ <=> 5-Amino-6-(5'-phosphoribosylamino)uracil + NADPH + H+ (R03458, EC 1.1.1.193). Catalysed by diaminohydroxyphosphoribosylaminopyrimidine deaminase / 5-amino-6-(5-phosphoribosylamino)uracil reductase: SAMD_31500.
(4) 5-Amino-6-(5'-phospho-D-ribitylamino)uracil <=> 5-Amino-6-(1-D-ribitylamino)uracil. Reaction R07280. No gene is listed for this step.
(5) New starting compound: D-Ribulose 5-phosphate <=> L-3,4-Dihydroxybutan-2-one 4-phosphate. D-Ribulose 5-phosphate <=> L-3,4-Dihydroxybutan-2-one 4-phosphate + Formate (R07281, EC 4.1.99.12). Catalysed by 3,4-dihydroxy 2-butanone 4-phosphate synthase / GTP cyclohydrolase II: SAMD_32640.
(6) 5-Amino-6-(1-D-ribitylamino)uracil + L-3,4-Dihydroxybutan-2-one 4-phosphate <=> 6,7-Dimethyl-8-(D-ribityl)lumazine. 5-Amino-6-(1-D-ribitylamino)uracil + L-3,4-Dihydroxybutan-2-one 4-phosphate <=> 6,7-Dimethyl-8-(D-ribityl)lumazine + 2 H2O + Orthophosphate (R04457, EC 2.5.1.78). Catalysed by 6,7-dimethyl-8-ribityllumazine synthase: SAMD_13250.
(7) 6,7-Dimethyl-8-(D-ribityl)lumazine <=> Riboflavin. 2 6,7-Dimethyl-8-(D-ribityl)lumazine <=> Riboflavin + 5-Amino-6-(1-D-ribitylamino)uracil (R00066, EC 2.5.1.9). Catalysed by riboflavin synthase: SAMD_35250.
(8) Riboflavin <=> FMN. ATP + Riboflavin <=> ADP + FMN (R00549, EC 2.7.1.26). Catalysed by riboflavin kinase / FMN adenylyltransferase: SAMD_13040.
(9) FMN <=> FAD. ATP + FMN <=> Diphosphate + FAD (R00161, EC 2.7.7.2). Catalysed by riboflavin kinase / FMN adenylyltransferase: SAMD_13040.

Shikimate pathway, phosphoenolpyruvate + erythrose-4P => chorismate (module M00022, partly present)
(1) Phosphoenolpyruvate + D-Erythrose 4-phosphate <=> 2-Dehydro-3-deoxy-D-arabino-heptonate 7-phosphate. Phosphoenolpyruvate + D-Erythrose 4-phosphate + H2O <=> 2-Dehydro-3-deoxy-D-arabino-heptonate 7-phosphate + Orthophosphate (R01826, EC 2.5.1.54). Catalysed by 3-deoxy-7-phosphoheptulonate synthase: ccmA (SAMD_09570), SAMD_40330, SAMD_44800, SAMD_45640, SAMD_63910, SAMD_66410, SAMD_66440.
(2) 2-Dehydro-3-deoxy-D-arabino-heptonate 7-phosphate <=> 3-Dehydroquinate. 2-Dehydro-3-deoxy-D-arabino-heptonate 7-phosphate <=> 3-Dehydroquinate + Orthophosphate (R03083, EC 4.2.3.4). Catalysed by 3-dehydroquinate synthase: SAMD_40420, SAMD_47970.
(3) 3-Dehydroquinate <=> 3-Dehydroshikimate. 3-Dehydroquinate <=> 3-Dehydroshikimate + H2O (R03084, EC 4.2.1.10). Catalysed by 3-dehydroquinate dehydratase II: SAMD_07990.
(4) 3-Dehydroshikimate <=> Shikimate. Reaction R02413. No gene is listed for this step.
(5) Shikimate <=> Shikimate 3-phosphate. ATP + Shikimate <=> ADP + Shikimate 3-phosphate (R02412, EC 2.7.1.71). Catalysed by shikimate kinase: SAMD_30560.
(6) Shikimate 3-phosphate <=> 5-O-(1-Carboxyvinyl)-3-phosphoshikimate. Phosphoenolpyruvate + Shikimate 3-phosphate <=> Orthophosphate + 5-O-(1-Carboxyvinyl)-3-phosphoshikimate (R03460, EC 2.5.1.19). Catalysed by 3-phosphoshikimate 1-carboxyvinyltransferase: SAMD_10310.
(7) 5-O-(1-Carboxyvinyl)-3-phosphoshikimate <=> Chorismate. 5-O-(1-Carboxyvinyl)-3-phosphoshikimate <=> Chorismate + Orthophosphate (R01714, EC 4.2.3.5). Catalysed by chorismate synthase: SAMD_33670.

Glyoxylate cycle (module M00012, partly present)
(1) Acetyl-CoA + Oxaloacetate <=> Citrate. Citrate + CoA <=> Acetyl-CoA + H2O + Oxaloacetate (R00351, EC 2.3.3.5). Catalysed by 2-methylcitrate synthase: SAMD_30920.
(2) Citrate <=> cis-Aconitate. Citrate <=> cis-Aconitate + H2O (R01325, EC 4.2.1.3). Catalysed by aconitate hydratase 2 / 2-methylisocitrate dehydratase: SAMD_05190.
(3) cis-Aconitate <=> Isocitrate. Isocitrate <=> cis-Aconitate + H2O (R01900, EC 4.2.1.3). Catalysed by aconitate hydratase 2 / 2-methylisocitrate dehydratase: SAMD_05190.
(4) Isocitrate <=> Glyoxylate. Reaction R00479. No gene is listed for this step.
(5) Acetyl-CoA + Glyoxylate => (S)-Malate. Reaction R00472 or R00473 then R10612. No gene is listed for this step.
(6) (S)-Malate <=> Oxaloacetate. (S)-Malate + NAD+ <=> Oxaloacetate + NADH + H+ (R00342, EC 1.1.1.37). Catalysed by malate dehydrogenase: SAMD_24870.

Phenylalanine biosynthesis, chorismate => phenylpyruvate => phenylalanine (module M00024, partly present)
(1) Chorismate <=> Prephenate (R01715, EC 5.4.99.5). Catalysed by chorismate mutase: SAMD_76200; chorismate mutase: SAMD_17630.
(2) Prephenate <=> Phenylpyruvate. Prephenate <=> Phenylpyruvate + H2O + CO2 (R01373, EC 4.2.1.51). Catalysed by prephenate dehydratase: SAMD_24170.
(3) Phenylpyruvate <=> L-Phenylalanine. L-Phenylalanine + 2-Oxoglutarate <=> Phenylpyruvate + L-Glutamate (R00694, EC 2.6.1.1, 2.6.1.9). Catalysed by aspartate aminotransferase: SAMD_55670; histidinol-phosphate aminotransferase: SAMD_12780, SAMD_36340.

Further reactions
- trans,trans-Farnesyl diphosphate <=> Presqualene diphosphate. 2 trans,trans-Farnesyl diphosphate <=> Diphosphate + Presqualene diphosphate (R00702, EC 2.5.1.21). Catalysed by farnesyl-diphosphate farnesyltransferase: SAMD_37120, SAMD_46750.
- Presqualene diphosphate <=> Squalene. Presqualene diphosphate + NADPH + H+ <=> Diphosphate + Squalene + NADP+ (R02872, EC 2.5.1.21). Catalysed by farnesyl-diphosphate farnesyltransferase: SAMD_37120, SAMD_46750.
- trans-Anhydromevalonate 5-phosphate <=> Isopentenyl phosphate. trans-Anhydromevalonate 5-phosphate <=> Isopentenyl phosphate + CO2 (R12895, EC 4.1.1.126). Catalysed by flavin prenyltransferase: SAMD_30600.
- Chorismate <=> 4-Hydroxybenzoate. 4-Hydroxybenzoate + Pyruvate <=> Chorismate (R01302, EC 4.1.3.40). Catalysed by chorismate lyase: SAMD_17360; chorismate lyase / 3-hydroxybenzoate synthase: SAMD_09560.
- 4-Hydroxybenzoate + all-trans-Polyprenyl diphosphate <=> 4-Hydroxy-3-polyprenylbenzoate. all-trans-Polyprenyl diphosphate + 4-Hydroxybenzoate <=> 4-Hydroxy-3-polyprenylbenzoate + Diphosphate (R05000, EC 2.5.1.39). Catalysed by 4-hydroxybenzoate polyprenyltransferase: SAMD_11620.
- 4-Hydroxy-3-polyprenylbenzoate <=> 2-Polyprenylphenol. 2-Polyprenylphenol + CO2 <=> 4-Hydroxy-3-polyprenylbenzoate (R04985, EC 4.1.1.98). Catalysed by 4-hydroxy-3-polyprenylbenzoate decarboxylase: SAMD_64660; flavin prenyltransferase: SAMD_30600.
- 2-Polyprenyl-6-methoxyphenol <=> 2-Methoxy-6-all-trans-polyprenyl-1,4-benzoquinol. 2-Polyprenyl-6-methoxyphenol + Oxygen <=> 2-Methoxy-6-all-trans-polyprenyl-1,4-benzoquinol + H2O (R12658, EC 1.14.13.-). Catalysed by 2-octaprenyl-6-methoxyphenol hydroxylase: SAMD_15880.
- D-Fructose 6-phosphate <=> D-Mannose 6-phosphate. D-Mannose 6-phosphate <=> D-Fructose 6-phosphate (R00772, EC 5.3.1.8). Catalysed by mannose-6-phosphate isomerase: SAMD_09140, SAMD_09160, SAMD_24090.
- D-Mannose 6-phosphate <=> D-Mannose 1-phosphate (R01818, EC 5.4.2.8). Catalysed by mannose-1-phosphate guanylyltransferase / phosphomannomutase: SAMD_40670.
- D-Mannose 1-phosphate <=> GDP-mannose. GTP + D-Mannose 1-phosphate <=> Diphosphate + GDP-mannose (R00885, EC 2.7.7.13). Catalysed by mannose-1-phosphate guanylyltransferase: SAMD_42380; mannose-1-phosphate guanylyltransferase / phosphomannomutase: SAMD_40670.
- Uroporphyrinogen III <=> Precorrin 2. 2 S-Adenosyl-L-methionine + Uroporphyrinogen III <=> 2 S-Adenosyl-L-homocysteine + Precorrin 2 (R03194, EC 2.1.1.107). Catalysed by uroporphyrin-III C-methyltransferase: SAMD_57600; uroporphyrinogen III methyltransferase / synthase: SAMD_20260.
- Anthraniloyl-CoA <=> 2-Methylquinolin-4-ol. Anthraniloyl-CoA + 2 Malonyl-CoA <=> 2-Methylquinolin-4-ol + 3 CO2 + 3 CoA (R12049, EC 2.3.1.-). Catalysed by acyl carrier protein: SAMD_68320.
- Indoleglycerol phosphate <=> Indole. Indoleglycerol phosphate <=> Indole + D-Glyceraldehyde 3-phosphate (R02340, EC 4.2.1.20). Catalysed by tryptophan synthase alpha chain: SAMD_40360, SAMD_66380; tryptophan synthase beta chain: SAMD_40350, SAMD_66370; tryptophan synthase beta chain: trpB-1.
- L-Methionine <=> S-Adenosyl-L-methionine. Orthophosphate + Diphosphate + S-Adenosyl-L-methionine <=> ATP + L-Methionine + H2O (R00177, EC 2.5.1.6). Catalysed by S-adenosylmethionine synthetase: SAMD_28100.
- L-4-Hydroxyphenylglycine + L-Arginine + L-Serine <=> Nocardicin G. 5 ATP + 3 L-4-Hydroxyphenylglycine + L-Arginine + L-Serine + H2O <=> 5 AMP + 5 Diphosphate + Nocardicin G + L-4-Hydroxyphenylglycyl-L-arginine (R10880). Catalysed by MbtH protein: SAMD_66070, SAMD_77730, SAMD_77750.
- Phosphoenolpyruvate <=> 3-Phosphonopyruvate (R00661, EC 5.4.2.9). Catalysed by phosphoenolpyruvate phosphomutase: SAMD_46620.
- 3-Phosphonopyruvate <=> Phosphonoacetaldehyde. 3-Phosphonopyruvate <=> Phosphonoacetaldehyde + CO2 (R04053, EC 4.1.1.82). Catalysed by phosphonopyruvate decarboxylase: SAMD_46610.
- L-Tryptophan <=> Tryptamine. L-Tryptophan <=> Tryptamine + CO2 (R00685, EC 4.1.1.105, 4.1.1.28). Catalysed by aromatic-L-amino-acid/L-tryptophan decarboxylase: SAMD_60580.
- L-Tryptophan <=> IPA imine. L-Tryptophan + Oxygen <=> IPA imine + Hydrogen peroxide (R11119, EC 1.4.3.-). Catalysed by tryptophan oxidase StaO: SAMD_82660.
- IPA imine <=> Chromopyrrolate. 2 IPA imine <=> Chromopyrrolate (R11120). Catalysed by chromopyrrolic acid synthase: rebD (SAMD_66630).
- Chromopyrrolate <=> K-252c. Chromopyrrolate + 2 Oxygen + 2 NADH + 3 H+ <=> K-252c + 2 CO2 + 3 H2O + 2 NAD+ (R11121, EC 1.13.12.-). Catalysed by cytochrome P450 StaP: SAMD_66600.
- beta-Carotene <=> Echinenone. beta-Carotene + 2 Reduced acceptor + 2 Oxygen <=> Echinenone + 2 Acceptor + 3 H2O (R05345, EC 1.14.99.63). Catalysed by beta-carotene/zeaxanthin 4-ketolase: SAMD_33750.
- Echinenone <=> Canthaxanthin. Echinenone + 2 Reduced acceptor + 2 Oxygen <=> Canthaxanthin + 2 Acceptor + 3 H2O (R07563, EC 1.14.99.63). Catalysed by beta-carotene/zeaxanthin 4-ketolase: SAMD_33750.
- L-Arogenate <=> L-Tyrosine. L-Arogenate + NADP+ <=> L-Tyrosine + CO2 + NADPH + H+ (R00733, EC 1.3.1.78). Catalysed by arogenate dehydrogenase (NADP+): SAMD_44840.
- L-Arogenate <=> L-Phenylalanine. L-Arogenate <=> L-Phenylalanine + H2O + CO2 (R00691, EC 4.2.1.51). Catalysed by prephenate dehydratase: SAMD_24170.
- L-Histidine => Hercynine. L-Histidine + 3 S-Adenosyl-L-methionine + H+ <=> Hercynine + 3 S-Adenosyl-L-homocysteine (R01169, EC 2.1.1.44). Catalysed by L-histidine Nalpha-methyltransferase: SAMD_09700.
- trans,trans-Farnesyl diphosphate <=> di-trans,poly-cis-Undecaprenyl diphosphate. trans,trans-Farnesyl diphosphate + 8 Isopentenyl diphosphate <=> di-trans,poly-cis-Undecaprenyl diphosphate + 8 Diphosphate (R06447, EC 2.5.1.31). Catalysed by undecaprenyl diphosphate synthase: SAMD_08170.
- trans,trans-Farnesyl diphosphate <=> (1E,4S,5E,7R)-Germacra-1(10),5-dien-11-ol. trans,trans-Farnesyl diphosphate + H2O <=> (1E,4S,5E,7R)-Germacra-1(10),5-dien-11-ol + Diphosphate (R07647, EC 4.2.3.22). Catalysed by germacradienol/geosmin synthase: SAMD_63780.
- (1E,4S,5E,7R)-Germacra-1(10),5-dien-11-ol <=> Geosmin. (1E,4S,5E,7R)-Germacra-1(10),5-dien-11-ol + H2O <=> Geosmin + Acetone (R09487, EC 4.1.99.16). Catalysed by germacradienol/geosmin synthase: SAMD_63780.
- Acyl-carrier protein + Malonyl-CoA <=> Malonyl-[acyl-carrier protein]. Malonyl-CoA + Acyl-carrier protein <=> CoA + Malonyl-[acyl-carrier protein] (R01626, EC 2.3.1.39). Catalysed by [acyl-carrier-protein] S-malonyltransferase: SAMD_15310.
- Acetyl-CoA <=> Malonyl-CoA. ATP + Acetyl-CoA + HCO3- <=> ADP + Orthophosphate + Malonyl-CoA (R00742, EC 6.4.1.2). Catalysed by acetyl-CoA carboxylase, biotin carboxylase subunit: SAMD_17340; acetyl-CoA carboxylase carboxyl transferase subunit alpha: SAMD_09350; acetyl-CoA carboxylase carboxyl transferase subunit beta: SAMD_21320; acetyl-CoA carboxylase biotin carboxyl carrier protein: SAMD_07400.
- Acetaldehyde <=> Acetate. Acetaldehyde + NAD+ + H2O <=> Acetate + NADH + H+ (R00710, EC 1.2.1.3). Catalysed by aldehyde dehydrogenase (NAD+): SAMD_14210, SAMD_15000.
- Acetate <=> Acetyl-CoA. ATP + Acetate + CoA <=> AMP + Diphosphate + Acetyl-CoA (R00235, EC 6.2.1.1). Catalysed by acetyl-CoA synthetase: SAMD_30350.
- cis-beta-D-Glucosyl-2-hydroxycinnamate <=> cis-2-Hydroxycinnamate. cis-beta-D-Glucosyl-2-hydroxycinnamate + H2O <=> cis-2-Hydroxycinnamate + D-Glucose (R04998, EC 3.2.1.21). Catalysed by beta-glucosidase: SAMD_29890; beta-glucosidase: SAMD_56630.
- Malonyl-CoA <=> 3-Hydroxyhexadeca-4,6,8,10,12,14-hexaenoyl-[acp]. 8 Malonyl-CoA + 7 NADPH + 7 H+ + Acyl-carrier protein <=> 3-Hydroxyhexadeca-4,6,8,10,12,14-hexaenoyl-[acp] + 8 CoA + 8 CO2 + 6 H2O + 7 NADP+ (R11435). Catalysed by enediyne polyketide synthase: SAMD_50250.
- Malonyl-CoA <=> Dodecanoyl-[acyl-carrier protein]. Malonyl-CoA + Acetyl-CoA <=> Dodecanoyl-[acyl-carrier protein] (R11671). Catalysed by 3-oxoacyl-[acyl-carrier protein] reductase: SAMD_18950, SAMD_18980, SAMD_19190, SAMD_34400, SAMD_65710, fabG_2 (SAMD_67940), SAMD_70030, SAMD_71760, SAMD_80810, SAMD_80880; enoyl-[acyl-carrier protein] reductase I: SAMD_42880; [acyl-carrier-protein] S-malonyltransferase: SAMD_15310.
- L-Aspartate <=> Oxaloacetate. L-Aspartate + 2-Oxoglutarate <=> Oxaloacetate + L-Glutamate (R00355, EC 2.6.1.1). Catalysed by aspartate aminotransferase: SAMD_55670.
- Phosphoenolpyruvate + Glycerone <=> Pyruvate + Glycerone phosphate (R01012, EC 2.7.1.121). Catalysed by phosphoenolpyruvate---glycerone phosphotransferase subunit DhaK: SAMD_00880.
- Pyruvate <=> Phosphoenolpyruvate. ATP + Pyruvate + H2O <=> AMP + Phosphoenolpyruvate + Orthophosphate (R00199, EC 2.7.9.2). Catalysed by pyruvate, water dikinase: SAMD_29670, SAMD_34450, SAMD_44930, SAMD_47890.
- Pyruvate <=> Phosphoenolpyruvate. ATP + Pyruvate <=> ADP + Phosphoenolpyruvate (R00200, EC 2.7.1.40). Catalysed by pyruvate kinase: SAMD_17650.
- Pyruvate <=> Acetyl-CoA. Pyruvate + CoA + NAD+ <=> Acetyl-CoA + CO2 + NADH + H+ (R00209, EC 1.2.1.104). Catalysed by pyruvate dehydrogenase E1 component subunit alpha: SAMD_01150; pyruvate dehydrogenase E1 component subunit beta: SAMD_31890; dihydrolipoyl dehydrogenase: SAMD_48210; pyruvate dehydrogenase E2 component (dihydrolipoyllysine-residue acetyltransferase): SAMD_31160.
- Pyruvate <=> Acetyl-CoA. 2 Reduced ferredoxin + Acetyl-CoA + CO2 + 2 H+ <=> 2 Oxidized ferredoxin + Pyruvate + CoA (R01196, EC 1.2.7.1). Catalysed by pyruvate-ferredoxin/flavodoxin oxidoreductase: SAMD_48500.
- 4-Coumarate <=> 4-Hydroxystyrene. 4-Coumarate <=> 4-Hydroxystyrene + CO2 (R02952, EC 4.1.1.102). Catalysed by flavin prenyltransferase: SAMD_30600.
- 3,4-Dihydroxy-L-phenylalanine <=> Dopamine. 3,4-Dihydroxy-L-phenylalanine <=> Dopamine + CO2 (R02080, EC 4.1.1.28). Catalysed by aromatic-L-amino-acid/L-tryptophan decarboxylase: SAMD_60580.
- Dopamine <=> 3,4-Dihydroxyphenylacetaldehyde. Dopamine + H2O + Oxygen <=> 3,4-Dihydroxyphenylacetaldehyde + Ammonia + Hydrogen peroxide (R04300, EC 1.4.3.4). Catalysed by monoamine oxidase: SAMD_08820, SAMD_20420, SAMD_54070, SAMD_63800, SAMD_66640.
- (S)-4-Hydroxymandelate <=> 4-Hydroxyphenylglyoxylate. (S)-4-Hydroxymandelate + Oxygen <=> 4-Hydroxyphenylglyoxylate + Hydrogen peroxide (R06633, EC 1.1.3.46). Catalysed by 4-hydroxymandelate oxidase: SAMD_31110.
- L-Tyrosine <=> 3,4-Dihydroxy-L-phenylalanine. L-Tyrosine + Oxygen <=> 3,4-Dihydroxy-L-phenylalanine + H2O (R00731, EC 1.14.18.1). Catalysed by tyrosinase: SAMD_29630, SAMD_57720, SAMD_63740.
- L-Tyrosine <=> 3-(4-Hydroxyphenyl)pyruvate. L-Tyrosine + 2-Oxoglutarate <=> 3-(4-Hydroxyphenyl)pyruvate + L-Glutamate (R00734, EC 2.6.1.1, 2.6.1.9). Catalysed by aspartate aminotransferase: SAMD_55670; histidinol-phosphate aminotransferase: SAMD_12780, SAMD_36340.
- L-Tyrosine <=> Tyramine. L-Tyrosine <=> Tyramine + CO2 (R00736, EC 4.1.1.28). Catalysed by aromatic-L-amino-acid/L-tryptophan decarboxylase: SAMD_60580.
- Tyramine <=> Dopamine. Tyramine + Oxygen + NADH + H+ <=> Dopamine + NAD+ + H2O (R02383, EC 1.14.18.1). Catalysed by tyrosinase: SAMD_29630, SAMD_57720, SAMD_63740.
- Geranylgeranyl diphosphate <=> Phytyl diphosphate. Geranylgeranyl diphosphate + 3 H+ + 3 NADPH <=> Phytyl diphosphate + 3 NADP+ (R02063, EC 1.3.1.83). Catalysed by geranylgeranyl diphosphate/geranylgeranyl-bacteriochlorophyllide a reductase: SAMD_68550.
- Geranylgeranyl diphosphate <=> all-trans-Nonaprenyl diphosphate. Geranylgeranyl diphosphate + 5 Isopentenyl diphosphate <=> all-trans-Nonaprenyl diphosphate + 5 Diphosphate (R09251, EC 2.5.1.85). Catalysed by all-trans-nonaprenyl-diphosphate synthase: SAMD_31640.
- Dimethylallyl diphosphate <=> tRNA containing 6-isopentenyladenosine. Dimethylallyl diphosphate + tRNA adenine <=> Diphosphate + tRNA containing 6-isopentenyladenosine (R01122, EC 2.5.1.75). Catalysed by tRNA dimethylallyltransferase: SAMD_27500.
- Dimethylallyl diphosphate <=> 1-Hydroxy-2-methyl-2-butenyl 4-diphosphate. Dimethylallyl diphosphate + 2 Oxidized ferredoxin + H2O <=> 1-Hydroxy-2-methyl-2-butenyl 4-diphosphate + 2 Reduced ferredoxin + 2 H+ (R08210, EC 1.17.7.4). Catalysed by 4-hydroxy-3-methylbut-2-en-1-yl diphosphate reductase: SAMD_13620.
- Menaquinone <=> Menaquinol. Menaquinone + H+ + NADH <=> Menaquinol + NAD+ (R02964, EC 1.6.5.2). Catalysed by NAD(P)H dehydrogenase (quinone): SAMD_38160; NAD(P)H dehydrogenase (quinone): SAMD_63180, wrbA (SAMD_76510).
- Isochorismate <=> Salicylate. Isochorismate <=> Salicylate + Pyruvate (R06602, EC 4.2.99.21). Catalysed by salicylate synthetase: SAMD_73150; isochorismate pyruvate lyase: SAMD_32240.
- Phylloquinol <=> Phylloquinone. Phylloquinone + NADH + H+ <=> Phylloquinol + NAD+ (R03816, EC 1.6.5.2). Catalysed by NAD(P)H dehydrogenase (quinone): SAMD_38160; NAD(P)H dehydrogenase (quinone): SAMD_63180, wrbA.
- L-Valine <=> 3-Methyl-2-oxobutanoic acid. L-Valine + Pyruvate <=> 3-Methyl-2-oxobutanoic acid + L-Alanine (R01215, EC 2.6.1.66). Catalysed by valine--pyruvate aminotransferase: SAMD_36930.
- L-Valine <=> 3-Methyl-2-oxobutanoic acid. L-Valine + H2O + NAD+ <=> 3-Methyl-2-oxobutanoic acid + Ammonia + NADH + H+ (R01434, EC 1.4.1.9). Catalysed by leucine dehydrogenase: SAMD_40530.
- L-Isoleucine <=> (S)-3-Methyl-2-oxopentanoic acid. L-Isoleucine + NAD+ + H2O <=> (S)-3-Methyl-2-oxopentanoic acid + Ammonia + NADH + H+ (R02196, EC 1.4.1.9). Catalysed by leucine dehydrogenase: SAMD_40530.
- 2-Oxoglutarate <=> Succinyl-CoA. 2-Oxoglutarate + CoA + NAD+ <=> Succinyl-CoA + CO2 + NADH + H+ (R08549, EC 1.2.1.105). Catalysed by dihydrolipoyl dehydrogenase: SAMD_48210.
- L-Glutamate <=> L-Glutamyl 5-phosphate. ATP + L-Glutamate <=> ADP + L-Glutamyl 5-phosphate (R00239, EC 2.7.2.11). Catalysed by glutamate 5-kinase: SAMD_11930.
- L-Glutamate <=> N-Acetyl-L-glutamate. Acetyl-CoA + L-Glutamate <=> CoA + N-Acetyl-L-glutamate (R00259, EC 2.3.1.1). Catalysed by amino-acid N-acetyltransferase: SAMD_49960; glutamate N-acetyltransferase / amino-acid N-acetyltransferase: SAMD_00350, argJ (SAMD_11510).
- N-Acetyl-L-glutamate <=> N-Acetyl-L-glutamate 5-phosphate. ATP + N-Acetyl-L-glutamate <=> ADP + N-Acetyl-L-glutamate 5-phosphate (R02649, EC 2.7.2.8). Catalysed by acetylglutamate kinase: argB (SAMD_30550).
- Uroporphyrinogen I <=> Coproporphyrinogen I. Uroporphyrinogen I <=> Coproporphyrinogen I + 4 CO2 (R04972, EC 4.1.1.37). Catalysed by uroporphyrinogen decarboxylase: SAMD_11840, hemE.
- Protoporphyrin <=> Magnesium protoporphyrin. ATP + Protoporphyrin + Magnesium cation + H2O <=> ADP + Orthophosphate + Magnesium protoporphyrin + 2 H+ (R03877, EC 6.6.1.1). Catalysed by magnesium chelatase subunit H: chlH (SAMD_63230), SAMD_73110; magnesium chelatase subunit D: chlD (SAMD_41550); magnesium chelatase subunit I: SAMD_53450.
- Magnesium protoporphyrin <=> Magnesium protoporphyrin monomethyl ester. S-Adenosyl-L-methionine + Magnesium protoporphyrin <=> S-Adenosyl-L-homocysteine + Magnesium protoporphyrin monomethyl ester (R04237, EC 2.1.1.11). Catalysed by magnesium-protoporphyrin O-methyltransferase: SAMD_13560.
- Magnesium protoporphyrin monomethyl ester <=> 13(1)-Hydroxy-magnesium-protoporphyrin IX 13-monomethyl ester. Magnesium protoporphyrin monomethyl ester + NADPH + H+ + Oxygen <=> 13(1)-Hydroxy-magnesium-protoporphyrin IX 13-monomethyl ester + NADP+ + H2O (R06265, EC 1.14.13.81). Catalysed by magnesium-protoporphyrin IX monomethyl ester (oxidative) cyclase: SAMD_00710, SAMD_74470.
- 13(1)-Hydroxy-magnesium-protoporphyrin IX 13-monomethyl ester <=> 13(1)-Oxo-magnesium-protoporphyrin IX 13-monomethyl ester. 13(1)-Hydroxy-magnesium-protoporphyrin IX 13-monomethyl ester + NADPH + H+ + Oxygen <=> 13(1)-Oxo-magnesium-protoporphyrin IX 13-monomethyl ester + NADP+ + 2 H2O (R06266, EC 1.14.13.81). Catalysed by magnesium-protoporphyrin IX monomethyl ester (oxidative) cyclase: SAMD_00710, SAMD_74470.
- 13(1)-Oxo-magnesium-protoporphyrin IX 13-monomethyl ester <=> Divinylprotochlorophyllide. 13(1)-Oxo-magnesium-protoporphyrin IX 13-monomethyl ester + NADPH + H+ + Oxygen <=> Divinylprotochlorophyllide + NADP+ + 2 H2O (R06267, EC 1.14.13.81). Catalysed by magnesium-protoporphyrin IX monomethyl ester (oxidative) cyclase: SAMD_00710, SAMD_74470.
- Biliverdin <=> (3Z)-Phycocyanobilin. Biliverdin + 4 Reduced ferredoxin <=> (3Z)-Phycocyanobilin + 4 Oxidized ferredoxin (R05817, EC 1.3.7.5). Catalysed by phycocyanobilin:ferredoxin oxidoreductase: SAMD_35640.
- Heme <=> Heme O. Heme + H2O + trans,trans-Farnesyl diphosphate <=> Heme O + Diphosphate (R07411, EC 2.5.1.141). Catalysed by heme o synthase: SAMD_07620, SAMD_18190, SAMD_81690.
- Heme O <=> Heme A. Heme O + H2O + 2 Acceptor <=> Heme A + 2 Reduced acceptor (R07412, EC 1.17.99.9). Catalysed by heme a synthase: SAMD_07630.
- Heme <=> Biliverdin. Heme + 6 Reduced ferredoxin + 3 Oxygen + 6 H+ <=> Biliverdin + Fe2+ + CO + 6 Oxidized ferredoxin + 3 H2O (R11579, EC 1.14.15.20). Catalysed by heme oxygenase (biliverdin-producing, ferredoxin): SAMD_00700, SAMD_29430.
- Heme <=> Biliverdin-IX-delta. Heme + 3 Reduced acceptor + 3 Oxygen <=> Biliverdin-IX-delta + CO + Fe2+ + 3 Acceptor + 3 H2O (R11816, EC 1.14.99.58). Catalysed by heme oxygenase (biliverdin-IX-beta and delta-forming): SAMD_00660.
- 3-Phospho-D-glycerate <=> 3-Phospho-D-glyceroyl phosphate. ATP + 3-Phospho-D-glycerate <=> ADP + 3-Phospho-D-glyceroyl phosphate (R01512, EC 2.7.2.3). Catalysed by phosphoglycerate kinase: pgk (SAMD_74660).
- 3-Phospho-D-glycerate <=> 3-Phosphonooxypyruvate. 3-Phospho-D-glycerate + NAD+ <=> 3-Phosphonooxypyruvate + NADH + H+ (R01513, EC 1.1.1.95). Catalysed by D-3-phosphoglycerate dehydrogenase / 2-oxoglutarate reductase: SAMD_69080.
- L-Serine <=> Pyruvate. L-Serine <=> Pyruvate + Ammonia (R00220, EC 4.3.1.19). Catalysed by threonine dehydratase: SAMD_65210.
- O-Phospho-L-serine <=> 3-Phosphonooxypyruvate. O-Phospho-L-serine + 2-Oxoglutarate <=> 3-Phosphonooxypyruvate + L-Glutamate (R04173, EC 2.6.1.52). Catalysed by phosphoserine aminotransferase: SAMD_69910.
- L-Homocysteine <=> L-Methionine. 5-Methyltetrahydrofolate + L-Homocysteine <=> Tetrahydrofolate + L-Methionine (R00946, EC 2.1.1.13). Catalysed by 5-methyltetrahydrofolate--homocysteine methyltransferase: SAMD_32510.
- 2-(2'-Methylthio)ethylmalic acid <=> 3-(2'-Methylthio)ethylmalic acid (R08620, EC 4.2.1.170). Catalysed by 3-isopropylmalate/(R)-2-methylmalate dehydratase large subunit: SAMD_12350.
- 2-Oxo-5-methylthiopentanoic acid <=> Homomethionine. 2-Oxo-5-methylthiopentanoic acid + L-Amino acid <=> Homomethionine + 2-Oxo acid (R08622, EC 2.6.1.-). Catalysed by branched-chain amino acid aminotransferase: ilvE.
- 2-Phospho-D-glycerate <=> Phosphoenolpyruvate. 2-Phospho-D-glycerate <=> Phosphoenolpyruvate + H2O (R00658, EC 4.2.1.11). Catalysed by enolase 1/2/3: SAMD_32670.
- 2-Phospho-D-glycerate <=> 3-Phospho-D-glycerate (R01518, EC 5.4.2.11, 5.4.2.12). Catalysed by 2,3-bisphosphoglycerate-dependent phosphoglycerate mutase: SAMD_11460, gpm_1 (SAMD_57260); 2,3-bisphosphoglycerate-independent phosphoglycerate mutase: SAMD_46960.
- Ammonia <=> L-Glutamine. L-Glutamine + H2O <=> L-Glutamate + Ammonia (R00256, EC 3.5.1.2, 6.3.5.5). Catalysed by glutaminase: SAMD_22050, SAMD_38540; carbamoyl-phosphate synthase large subunit: carB; carbamoyl-phosphate synthase small subunit: SAMD_62260; phosphoribosylformylglycinamidine synthase subunit PurQ / glutaminase: SAMD_49750.
- L-Proline <=> (S)-1-Pyrroline-5-carboxylate. L-Proline + NAD+ <=> (S)-1-Pyrroline-5-carboxylate + NADH + H+ (R01248, EC 1.5.1.2). Catalysed by pyrroline-5-carboxylate reductase: SAMD_20050.
- L-Proline <=> (S)-1-Pyrroline-5-carboxylate. L-Proline + NADP+ <=> (S)-1-Pyrroline-5-carboxylate + NADPH + H+ (R01251, EC 1.5.1.2). Catalysed by pyrroline-5-carboxylate reductase: SAMD_20050.
- L-Proline <=> (S)-1-Pyrroline-5-carboxylate. L-Proline + Quinone <=> (S)-1-Pyrroline-5-carboxylate + Hydroquinone (R01253, EC 1.5.5.2). Catalysed by RHH-type transcriptional regulator, proline utilization regulon repressor / proline dehydrogenase / delta 1-pyrroline-5-carboxylate dehydrogenase: SAMD_64760.
- ATP + Glycerol <=> ADP + sn-Glycerol 3-phosphate (R00847, EC 2.7.1.30). Catalysed by glycerol kinase: SAMD_60750.
- Links D-Glyceraldehyde and D-Glycerate. D-Glyceraldehyde + NAD+ + H2O <=> D-Glycerate + NADH + H+ (R01752, EC 1.2.1.3). Catalysed by aldehyde dehydrogenase (NAD+): SAMD_14210, SAMD_15000.
- Links Triacylglycerol and 1,2-Diacyl-sn-glycerol. Triacylglycerol + H2O <=> 1,2-Diacyl-sn-glycerol + Fatty acid (R02250, EC 3.1.1.3). Catalysed by triacylglycerol lipase: SAMD_04520.
